O-Antigen nucleotide sugar biosynthesis - Chlamydia psittaci NJ1
KEGG pathway cpsn00541
Organism: Chlamydia psittaci NJ1 (Prokaryotes > Bacteria > Chlamydiota > Chlamydia)
Derived from the reference map by orthology, which does not show that the pathway is active here.
Class: Metabolism > Glycan biosynthesis and metabolism

Reactions:
  N-Acetyl-alpha-D-glucosamine 1-phosphate => UDP-N-acetyl-alpha-D-glucosamine. UTP + N-Acetyl-alpha-D-glucosamine 1-phosphate <=> Diphosphate + UDP-N-acetyl-alpha-D-glucosamine (R00416, EC 2.7.7.23). Catalysed by bifunctional UDP-N-acetylglucosamine pyrophosphorylase / glucosamine-1-phosphate N-acetyltransferase: B712_1081.

Other genes on the map:
  B712_0374: phosphoglucomutase/phosphomannomutase, alpha/beta/alpha domain III family protein [K01840; EC 5.4.2.8]
